# Nitrogen cycle - Burkholderia pyrrocinia
KEGG pathway bpyr01310
Organism: Burkholderia pyrrocinia (Prokaryotes > Bacteria > Betaproteobacteria > Burkholderia)
The steps and any description are KEGG's general ones. This genome's genes are matched to them by orthology.
Class: Pathway map

## Reactions
* Nitrite => Ammonia. Ammonia + 3 NAD+ + 2 H2O <=> Nitrite + 3 NADH + 3 H+ (R00787, EC 1.7.1.15). Catalysed by nitrite reductase (NADH) large subunit: ABD05_27445; nitrite reductase (NADH) small subunit: ABD05_27450.
